Transport in Pseudomonas aeruginosa PAO1
Subsystem of pair10_40-400GAP (csiro/PLUM), a genome-scale metabolic model of Pseudomonas aeruginosa PAO1. It holds 121 reactions and 238 genes.
The model file names no subsystems; reactions are grouped by the subsystem or pathway that their identifiers have in BiGG, VMH, KEGG or MetaCyc, so a group may be only a fragment of its pathway.

reaction | equation | compartment | EC | gene rule | PMID
3ABUTabc: 4-Aminobutyrate transport via ABC system | 4-Aminobutanoate [extracellular] + ATP [cytosol] + H2O [cytosol] => 4-Aminobutanoate [cytosol] + ADP [cytosol] + H+ [cytosol] + Phosphate [cytosol] | several | - | braC and braD and braE and braF and braG | -
4HBZt: 4-Hydroxybenzoate transport | 4-Hydroxybenzoate [extracellular] + H+ [extracellular] <=> 4-Hydroxybenzoate [cytosol] + H+ [cytosol] | several | - | pcaK | -
5MTAti: 5mta transport irreversible, extracellular | 5-Methylthioadenosine [cytosol] => 5-Methylthioadenosine [extracellular] | several | - | - | -
ABTNabc: Aerobactin transport via ABC system | Aerobactin [extracellular] + ATP [cytosol] + H2O [cytosol] => Aerobactin [cytosol] + ADP [cytosol] + H+ [cytosol] + Phosphate [cytosol] | several | - | PA2912 | -
ACt6: acetate transport in/out via proton symport | Acetate [extracellular] + H+ [extracellular] <=> Acetate [cytosol] + H+ [cytosol] | several | - | - | -
AKGt2: 2-oxoglutarate transport in via proton symport | 2-Oxoglutarate [extracellular] + H+ [extracellular] => 2-Oxoglutarate [cytosol] + H+ [cytosol] | several | - | pcaT | -
AKGt6: 2-oxoglutarate transport in/out via proton symport | 2-Oxoglutarate [extracellular] + H+ [extracellular] <=> 2-Oxoglutarate [cytosol] + H+ [cytosol] | several | - | PA5530 | -
ALA_Dt6: D-alanine transport in/out via proton symport | D-Alanine [extracellular] + H+ [extracellular] <=> D-Alanine [cytosol] + H+ [cytosol] | several | - | PA0789 | -
ALAabc: L-alanine transport via ABC system | L-Alanine [extracellular] + ATP [cytosol] + H2O [cytosol] => ADP [cytosol] + L-Alanine [cytosol] + H+ [cytosol] + Phosphate [cytosol] | several | - | braC and braD and braE and braF and braG | -
ALAt7: probable AGCS sodium/alanine/glycine symporter | L-Alanine [extracellular] + Sodium [extracellular] <=> L-Alanine [cytosol] + Sodium [cytosol] | several | - | PA3461 or PA2252 or PA2533 | -
ALGE: Alginate production outer membrane protein | Acetylated Alginate [cytosol] => Acetylated Alginate [extracellular] | several | - | algE | -
ALLTNt6: allantoin transport in/out via proton symport | Allantoin [extracellular] + H+ [extracellular] <=> Allantoin [cytosol] + H+ [cytosol] | several | - | PA0443 or PA1419 or PA2073 or codB or PA0476 or PA5099 | -
ARGAGMt: Arginine:Agmatine antiporter | Agmatine [cytosol] + L-Arginine [extracellular] <=> Agmatine [extracellular] + L-Arginine [cytosol] | several | - | PA1819 | -
ARGORNt3: Arginine/ornithine antiporter | L-Arginine [extracellular] + L-Ornithine [cytosol] <=> L-Arginine [cytosol] + L-Ornithine [extracellular] | several | - | arcD | -
ASCt2: ascorbate transport in via proton symport | L-Ascorbate [extracellular] + H+ [extracellular] => L-Ascorbate [cytosol] + H+ [cytosol] | several | - | PA2073 or PA0166 or PA2938 or PA0476 or PA5099 or PA0352 or codB or PA0443 or PA1419 or uraA or PA1507 | -
ASPabc: L-aspartate transport via ABC system | L-Aspartate [extracellular] + ATP [cytosol] + H2O [cytosol] => ADP [cytosol] + L-Aspartate [cytosol] + H+ [cytosol] + Phosphate [cytosol] | several | 3.6.3.21 | (PA1256 and PA1257 and PA1258 and PA1260) or (PA4192 and PA4194 and PA4195) or (PA1339 and PA1340 and PA1341 and PA1342) | -
BTDt6__RR: Butanediol transport in/out via proton symport | (R,R)-2,3-Butanediol [extracellular] + H+ [extracellular] <=> (R,R)-2,3-Butanediol [cytosol] + H+ [cytosol] | several | - | - | -
BUTSabc: butanesulfonate transport via ABC system | ATP [cytosol] + butanesulfonate [extracellular] + H2O [cytosol] => ADP [cytosol] + butanesulfonate [cytosol] + H+ [cytosol] + Phosphate [cytosol] | several | - | (PA2295 and PA2294) or (PA2308 and PA2307) or (PA3442 and PA3443) | -
CD2t: cadmium transport out via antiport | Cadmium [cytosol] + H+ [extracellular] => Cadmium [extracellular] + H+ [cytosol] | several | - | czcA and czcB and czcC | -
CHLabc: choline transport via ABC system | ATP [cytosol] + Choline [extracellular] + H2O [cytosol] => ADP [cytosol] + Choline [cytosol] + H+ [cytosol] + Phosphate [cytosol] | several | - | ((PA3891 or PA5376) and (PA3890 or PA5377) and (PA5378 or PA3889)) or (PA3891 and PA3890 and PA3889 and PA3888) | -
CITt6: citrate transport in/out via proton symport | Citrate [extracellular] + H+ [extracellular] <=> Citrate [cytosol] + H+ [cytosol] | several | - | citA | -
CRNabc: L-carnitine transport via ABC system | ATP [cytosol] + L-Carnitine [extracellular] + H2O [cytosol] => ADP [cytosol] + L-Carnitine [cytosol] + H+ [cytosol] + Phosphate [cytosol] | several | - | ((PA3891 or PA5376) and (PA3890 or PA5377) and (PA5378 or PA3889)) or (PA3891 and PA3890 and PA3889 and PA3888) | -
CSNt2: cytosine transport in via proton symport | Cytosine [extracellular] + H+ [extracellular] => Cytosine [cytosol] + H+ [cytosol] | several | - | PA0476 or PA1419 or codB or PA5099 or PA0443 or PA2073 | -
CYSTabc: L-cystine transport via ABC system | ATP [cytosol] + L-Cystine [extracellular] + H2O [cytosol] => ADP [cytosol] + L-Cystine [cytosol] + H+ [cytosol] + Phosphate [cytosol] | several | - | PA0314 and PA0313 | -
CYSabc: L-cysteine transport via ABC system | ATP [cytosol] + L-Cysteine [extracellular] + H2O [cytosol] => ADP [cytosol] + L-Cysteine [cytosol] + H+ [cytosol] + Phosphate [cytosol] | several | 3.6.3.21 | PA0314 and PA0313 | -
Cut1: Copper export via ATPase | ATP [cytosol] + Cu2+ [cytosol] + H2O [cytosol] => ADP [cytosol] + Cu2+ [extracellular] + H+ [cytosol] + Phosphate [cytosol] | several | 3.6.3, 3.6.3.4 | PA3920 | -
DAD__5t: deoxyadenosine transport | 5'-Deoxyadenosine [cytosol] <=> 5'-Deoxyadenosine [extracellular] | several | - | - | -
ETHSabc: ethanesulfonate transport via ABC system | ATP [cytosol] + ethanesulfonate [extracellular] + H2O [cytosol] => ADP [cytosol] + ethanesulfonate [cytosol] + H+ [cytosol] + Phosphate [cytosol] | several | - | (PA2295 and PA2294) or (PA2308 and PA2307) or (PA3442 and PA3443) | -
ETOHt1: ethanol transport in/out via diffusion | Ethanol [extracellular] <=> Ethanol [cytosol] | several | - | - | -
FACOAL140(n)t: fatty-acid--CoA ligase (n-C14:0) transport | ATP [cytosol] + CoA [cytosol] + Myristate; Fatty acid (n-C14:0) fa2 [extracellular] <=> AMP [cytosol] + Diphosphate [cytosol] + Tetradecanoyl-CoA (n-C14:0CoA) [cytosol] | several | - | (fadD1 and PA1288) or (fadD1 and PA4589) or (fadD2 and PA4589) or (fadD2 and PA1288) | -
FACOAL160t: fatty-acid--CoA ligase (hexadecanoate) transport | ATP [cytosol] + CoA [cytosol] + hexadecanoate (n-C16:0) [extracellular] <=> AMP [cytosol] + Palmitoyl-CoA (n-C16:0CoA) [cytosol] + Diphosphate [cytosol] | several | - | (fadD1 and PA1288) or (fadD2 and PA1288) or (fadD1 and PA4589) or (fadD2 and PA4589) | -
FE2abc: iron (II) transport via ABC system | ATP [cytosol] + Fe2+ [extracellular] + H2O [cytosol] => ADP [cytosol] + Fe2+ [cytosol] + H+ [cytosol] + Phosphate [cytosol] | several | - | (PA5217 and PA3538 and PA5216) or (hitA and hitB) | -
FEDCabc: iron (III) dicitrate transport via ABC system | ATP [cytosol] + 2 Citrate [extracellular] + Fe3+ [extracellular] + H2O [cytosol] => ADP [cytosol] + 2 Citrate [cytosol] + Fe3+ [cytosol] + H+ [cytosol] + Phosphate [cytosol] | several | - | fecA | -
FEETERabc: Ferroxamine transport via ABC system | ATP [cytosol] + Fe-enterobactin [extracellular] + H2O [cytosol] => ADP [cytosol] + Fe-enterobactin [cytosol] + H+ [cytosol] + Phosphate [cytosol] | several | - | fepB and fepC and fepD and fepG and PA4156 | -
FERRICHabc: ferrichrome transport via ABC system | ATP [cytosol] + Ferrichrome [extracellular] + H2O [cytosol] => ADP [cytosol] + Ferrichrome [cytosol] + H+ [cytosol] + Phosphate [cytosol] | several | - | PA2912 | -
FMETabc: N-formyl-L-methionine transport via ABC system | ATP [cytosol] + N-Formyl-L-methionine [extracellular] + H2O [cytosol] => ADP [cytosol] + N-Formyl-L-methionine [cytosol] + H+ [cytosol] + Phosphate [cytosol] | several | - | PA5504 | -
FRUpts: D-fructose transport via PEP:Pyr PTS | D-Fructose [extracellular] + Phosphoenolpyruvate [cytosol] => D-Fructose 1-phosphate [cytosol] + Pyruvate [cytosol] | several | - | fruA and fruI | -
FUMt4: fumarate transport in via proton symport (3 h+) | Fumarate [extracellular] + 3 H+ [extracellular] => Fumarate [cytosol] + 3 H+ [cytosol] | several | - | (PA0886 and PA0884 and PA0885) or (PA5169 and PA5167 and PA5168) | -
FUMt6: fumarate transport in/out via proton symport | Fumarate [extracellular] + H+ [extracellular] <=> Fumarate [cytosol] + H+ [cytosol] | several | - | dctA or PA0119 | -
G1Dy2: glucose 1-dehydrogenase (NADP) extracellular | D-Glucose [extracellular] + NADP+ [cytosol] => D-Glucono-1,5-lactone [extracellular] + H+ [cytosol] + NADPH [cytosol] | several | - | gcd | -
GLCLCT: Gluconolactonase | D-Glucono-1,5-lactone [extracellular] + H2O [cytosol] <=> D-Gluconate [extracellular] + H+ [cytosol] | several | - | PA1740 or PA1293 | -
2DGLCNRy2i: 2-dehydro-D-gluconate reductase extracellular (NADPH) (irreversible) | D-Gluconate [extracellular] + NADP+ [cytosol] => 2-Dehydro-D-gluconate [extracellular] + H+ [cytosol] + NADPH [cytosol] | several | - | PA2264 and PA2265 | -
2DHGLCNti: 2-dehydro-D-gluconate transport (irreversible) | 2-Dehydro-D-gluconate [extracellular] => 2-Dehydro-D-gluconate [cytosol] | several | - | PA2262 | -
GLCNt2ir: D-gluconate transport via proton symport | D-Gluconate [extracellular] + H+ [extracellular] => D-Gluconate [cytosol] + H+ [cytosol] | several | - | PA2322 | -
GBBTNabc: gamma-butyrobetaine transport in via ABC system | ATP [cytosol] + gamma-butyrobetaine [extracellular] + H2O [cytosol] => ADP [cytosol] + gamma-butyrobetaine [cytosol] + H+ [cytosol] + Phosphate [cytosol] | several | - | ((PA3891 or PA5376) and (PA3890 or PA5377) and (PA5378 or PA3889)) or ((PA3891 or PA5376) and (PA3890 or PA5377) and (PA5378 or PA3889) and PA3888) | -
GLCabc: D-glucose transport via ABC system | ATP [cytosol] + D-Glucose [extracellular] + H2O [cytosol] => ADP [cytosol] + D-Glucose [cytosol] + H+ [cytosol] + Phosphate [cytosol] | several | 3.6.3.17 | PA3190 and PA3189 and PA3188 and PA3187 | -
GLNabc: L-glutamine transport via ABC system | ATP [cytosol] + L-Glutamine [extracellular] + H2O [cytosol] => ADP [cytosol] + L-Glutamine [cytosol] + H+ [cytosol] + Phosphate [cytosol] | several | 3.6.3.21 | (PA5076 and PA5075 and (PA1256 or PA5074)) or (PA1256 and PA1257 and PA1258 and PA1260) | -
GLU__Dt2: D-glutamate transport in via proton symport | D-Glutamate [extracellular] + H+ [extracellular] => D-Glutamate [cytosol] + H+ [cytosol] | several | - | gltS | -
GLUTARt: glutarate transport via h+ symport | Glutarate [extracellular] + H+ [extracellular] => Glutarate [cytosol] + H+ [cytosol] | several | - | - | -
GLUabc: L-glutamate transport via ABC system | ATP [cytosol] + L-Glutamate [extracellular] + H2O [cytosol] => ADP [cytosol] + L-Glutamate [cytosol] + H+ [cytosol] + Phosphate [cytosol] | several | 3.6.3.21 | (PA1256 and PA1257 and PA1258 and PA1260) or (PA1339 and PA1340 and PA1341 and PA1342) or (PA4192 and PA4194 and PA4195) | -
GLUt4i: Na+/glutamate symport | L-Glutamate [extracellular] + Sodium [extracellular] => L-Glutamate [cytosol] + Sodium [cytosol] | several | - | gltS | -
GLYBabc: glycine betaine transport via ABC system | ATP [cytosol] + Glycine betaine [extracellular] + H2O [cytosol] => ADP [cytosol] + Glycine betaine [cytosol] + H+ [cytosol] + Phosphate [cytosol] | several | - | ((PA3891 or PA5376) and (PA3890 or PA5377) and (PA5378 or PA3889)) or ((PA3891 or PA5376) and (PA3890 or PA5377) and (PA5378 or PA3889) and PA3888) or (PA5094 and PA5095 and PA0030) | -
GLYC3Pt6: Glycerol-3-phosphate : phosphate antiporter | sn-Glycerol 3-phosphate [extracellular] + Phosphate [cytosol] => sn-Glycerol 3-phosphate [cytosol] + Phosphate [extracellular] | several | - | glpT | -
GLYCt5: glycerol transport in/out via diffusion reversible | Glycerol [cytosol] <=> Glycerol [extracellular] | several | - | - | -
GLYt7: probable AGCS sodium/alanine/glycine symporter | Glycine [extracellular] + Sodium [extracellular] <=> Glycine [cytosol] + Sodium [cytosol] | several | - | PA2252 | -
H2Ot5: H2O transport via diffusion | H2O [extracellular] <=> H2O [cytosol] | several | - | - | -
HEXSabc: hexanesulfonate transport via ABC system | ATP [cytosol] + H2O [cytosol] + hexanesulfonate [extracellular] => ADP [cytosol] + H+ [cytosol] + hexanesulfonate [cytosol] + Phosphate [cytosol] | several | - | (PA2295 and PA2294) or (PA2308 and PA2307) or (PA3442 and PA3443) | -
HISabc: L-histidine transport via ABC system | ATP [cytosol] + H2O [cytosol] + L-Histidine [extracellular] => ADP [cytosol] + H+ [cytosol] + L-Histidine [cytosol] + Phosphate [cytosol] | several | 3.6.3.21 | (PA1256 and PA1257 and PA1258 and PA1260) or (hisJ and hisM and PA2026 and hisQ) | -
HKatp: H+/K+-exchanging ATPase | ATP [cytosol] + H2O [cytosol] + H+ [cytosol] + K+ [extracellular] => ADP [cytosol] + 2 H+ [extracellular] + K+ [cytosol] + Phosphate [cytosol] | several | - | kdpB or kdpC or kdpA | -
ILEabc: L-isoleucine transport via ABC system | ATP [cytosol] + H2O [cytosol] + L-Isoleucine [extracellular] => ADP [cytosol] + H+ [cytosol] + L-Isoleucine [cytosol] + Phosphate [cytosol] | several | - | (PA4862 and PA4861 and PA4859 and PA4860) or (braC and braD and braE and braF and braG) or (PA4909 and PA4910 and PA4912 and PA4913 and PA4911) | -
ILEt2na: L-isoleucine transport in via proton symport | L-Isoleucine [extracellular] + Sodium [extracellular] => L-Isoleucine [cytosol] + Sodium [cytosol] | several | - | braB | -
Kabc: potassium transport via ABC system | ATP [cytosol] + H2O [cytosol] + K+ [extracellular] => ADP [cytosol] + H+ [cytosol] + K+ [cytosol] + Phosphate [cytosol] | several | 3.6.3.10, 3.6.3.12 | kdpA and kdpB and kdpC | -
Kt6: potassium transport in/out via proton symport | H+ [extracellular] + K+ [extracellular] <=> H+ [cytosol] + K+ [cytosol] | several | - | trkH | -
L__LACt4: L-lactate transport in via proton symport | H+ [extracellular] + L-Lactate [extracellular] => H+ [cytosol] + L-Lactate [cytosol] | several | - | lldP | -
LEUabc: L-leucine transport via ABC system | ATP [cytosol] + H2O [cytosol] + L-Leucine [extracellular] => ADP [cytosol] + H+ [cytosol] + L-Leucine [cytosol] + Phosphate [cytosol] | several | - | (braC and braD and braE and braF and braG) or (PA4862 and PA4861 and PA4859 and PA4860) or (PA4909 and PA4910 and PA4912 and PA4913 and PA4911) | -
LEUt2: L-leucine transport in/out via proton symport | H+ [extracellular] + L-Leucine [extracellular] => H+ [cytosol] + L-Leucine [cytosol] | several | - | braZ | -
LEUt2na: L-leucine transport in via proton symport | L-Leucine [extracellular] + Sodium [extracellular] => L-Leucine [cytosol] + Sodium [cytosol] | several | - | braB | -
MALNtir: malonate transport | Malonate [extracellular] + Sodium [extracellular] => Malonate [cytosol] + Sodium [cytosol] | several | - | PA0215 and PA0216 | -
MAL_Dt2: D-malate transport in via proton symport | H+ [extracellular] + D-Malate [extracellular] => H+ [cytosol] + D-Malate [cytosol] | several | - | (PA0886 and PA0884 and PA0885) or PA0119 or (PA5169 and PA5167 and PA5168) or dctA | -
MANabc: D-mannose transport via ABC system | ATP [cytosol] + H2O [cytosol] + D-Mannose [extracellular] => ADP [cytosol] + H+ [cytosol] + D-Mannose [cytosol] + Phosphate [cytosol] | several | - | PA2338 and PA2339 and PA2340 and PA2341 | -
METDabc: D-methionine transport via ABC system | ATP [cytosol] + H2O [cytosol] + D-Methionine [extracellular] => ADP [cytosol] + H+ [cytosol] + D-Methionine [cytosol] + Phosphate [cytosol] | several | - | PA5504 or (PA2351 and PA5503 and PA5505) | -
METabc: L-methionine transport via ABC system | ATP [cytosol] + H2O [cytosol] + L-Methionine [extracellular] => ADP [cytosol] + H+ [cytosol] + L-Methionine [cytosol] + Phosphate [cytosol] | several | - | PA5504 | -
MNLabc: D-mannitol transport via ABC system | ATP [cytosol] + H2O [cytosol] + D-Mannitol [extracellular] => ADP [cytosol] + H+ [cytosol] + D-Mannitol [cytosol] + Phosphate [cytosol] | several | - | PA2338 and PA2339 and PA2340 and PA2341 | -
MNabc: manganese transport via ABC system | ATP [cytosol] + H2O [cytosol] + Mn2+ [extracellular] => ADP [cytosol] + H+ [cytosol] + Mn2+ [cytosol] + Phosphate [cytosol] | several | 3.6.3.35 | PA2407 and PA2409 and PA2408 | -
MOBDabc: molybdate transport via ABC system | ATP [cytosol] + H2O [cytosol] + Molybdate [extracellular] => ADP [cytosol] + H+ [cytosol] + Molybdate [cytosol] + Phosphate [cytosol] | several | 3.6.3.29 | modA and modB and modC | -
MSO3abc: methanesulfonate transport via ABC system | ATP [cytosol] + H2O [cytosol] + Methanesulfonate [extracellular] => ADP [cytosol] + H+ [cytosol] + Methanesulfonate [cytosol] + Phosphate [cytosol] | several | - | (PA2295 and PA2294) or (PA2308 and PA2307) or (PA3442 and PA3443) | -
MUCtr: muconate transport in via proton symport | H+ [extracellular] + cis,cis-muconate [extracellular] <=> H+ [cytosol] + cis,cis-muconate [cytosol] | several | - | mucK | -
NADH11: NADH dehydrogenase (ubiquinone-8 & 2 protons) | 3 H+ [cytosol] + NADH [cytosol] + Ubiquinone-8 [cytosol] => 2 H+ [extracellular] + NAD+ [cytosol] + Ubiquinol-8 [cytosol] | several | - | nuoA and nuoB and nuoD and nuoE and nuoF and nuoG and nuoH and nuoI and nuoJ and nuoK and nuoL and nuoM and nuoN | -
NAt7: sodium transport in/out via proton antiport (one H+) | H+ [extracellular] + Sodium [cytosol] <=> H+ [cytosol] + Sodium [extracellular] | several | - | nhaP or PA5021 or PA3660 | -
NO2t3: nitrite transport out via proton antiport | H+ [extracellular] + Nitrite [cytosol] => H+ [cytosol] + Nitrite [extracellular] | several | - | narK1 or narK2 | -
NO3t2: nitrate transport in via proton symport | H+ [extracellular] + Nitrate [extracellular] => H+ [cytosol] + Nitrate [cytosol] | several | - | nasA | -
OHEXAt2: 2-oxohexanedioic acid transport in via proton symport | H+ [extracellular] + 2-oxohexanedioic acid [extracellular] => H+ [cytosol] + 2-oxohexanedioic acid [cytosol] | several | - | pcaT | -
OROTt2: orotate efflux via proton symport | H+ [cytosol] + Orotate [cytosol] => H+ [extracellular] + Orotate [extracellular] | several | - | (PA5169 and PA5167 and PA5168) or (PA0886 and PA0884 and PA0885) or dctA or PA0119 | -
PA_LPS_Aabc: A-band LPS efflux transporter via ABC system | Pseudomonas aeruginosa A-band lipopolysaccharide [cytosol] + ATP [cytosol] + H2O [cytosol] => Pseudomonas aeruginosa A-band lipopolysaccharide [extracellular] + ADP [cytosol] + H+ [cytosol] + Phosphate [cytosol] | several | - | wzm and wzt | -
PEPDabc: peptide transport in via ABC transport | ATP [cytosol] + H2O [cytosol] + peptide [extracellular] => ADP [cytosol] + H+ [cytosol] + peptide [cytosol] + Phosphate [cytosol] | several | - | PA1807 and PA1808 and PA1809 and PA1810 | -
PHEt6: L-phenylalanine transport in/out via proton symport | H+ [extracellular] + L-Phenylalanine [extracellular] <=> H+ [cytosol] + L-Phenylalanine [cytosol] | several | - | - | -
PHEt6i: L-phenylalanine transport in/out via proton symport | H+ [extracellular] + L-Phenylalanine [extracellular] => H+ [cytosol] + L-Phenylalanine [cytosol] | several | - | aroP1 or aroP2 | -
PIabc: phosphate transport via ABC system | ATP [cytosol] + H2O [cytosol] + Phosphate [extracellular] => ADP [cytosol] + H+ [cytosol] + 2 Phosphate [cytosol] | several | 3.6.3.27 | pstA and pstB and pstC and pstS | -
PIt6: phosphate transport in/out via proton symporter | H+ [extracellular] + Phosphate [extracellular] <=> H+ [cytosol] + Phosphate [cytosol] | several | - | PA0450 or PA5207 or PA4292 | -
PPNabc: phosphonate transport via ABC system | ATP [cytosol] + H2O [cytosol] + Phosphonate [extracellular] => ADP [cytosol] + H+ [cytosol] + Phosphate [cytosol] + Phosphonate [cytosol] | several | - | (PA3314 and PA3313 and PA3315 and PA3316) or (PA3376 and PA3375) or (phnC and PA3383 and phnE) | -
PQSr: PQS release | 2-heptyl-3-hydroxy-4-quinolone [cytosol] <=> 2-heptyl-3-hydroxy-4-quinolone [extracellular] | several | - | - | -
PROLBabc: proline betaine transport in via ABC system | ATP [cytosol] + H2O [cytosol] + proline betaine [extracellular] => ADP [cytosol] + H+ [cytosol] + Phosphate [cytosol] + proline betaine [cytosol] | several | 3.6.3.32 | ((PA3891 or PA5376) and (PA3890 or PA5377) and (PA5378 or PA3889)) or (PA3891 and PA3890 and PA3889 and PA3888) | -
PROabc: L-proline transport via ABC system | ATP [cytosol] + H2O [cytosol] + L-Proline [extracellular] => ADP [cytosol] + H+ [cytosol] + Phosphate [cytosol] + L-Proline [cytosol] | several | - | ((PA3891 or PA5376) and (PA3890 or PA5377) and (PA5378 or PA3889)) or (PA5094 and PA5095 and PA0030) | -
PTRCabc: putrescine transport via ABC system | ATP [cytosol] + H2O [cytosol] + Putrescine [extracellular] => ADP [cytosol] + H+ [cytosol] + Phosphate [cytosol] + Putrescine [cytosol] | several | 3.6.3.31 | (PA0326 and PA0325 and PA0324 and PA0323) or (PA3254 and PA3252 and PA3253 and PA3250) or (PA0206 and PA0205 and PA0204 and PA0203) or (potA and potB and potC and potD) or (PA0603 and PA0605 and PA0606 and (PA0604 or PA0602)) or (spuD and spuE and spuF and spuG and spuH) | -
RIBabc: D-ribose transport via ABC system | ATP [cytosol] + H2O [cytosol] + D-Ribose [extracellular] => ADP [cytosol] + H+ [cytosol] + Phosphate [cytosol] + D-Ribose [cytosol] | several | 3.6.3.17 | (rbsA and rbsB and rbsC) or (PA0136 and PA0137 and PA0138) | -
SPMDabc: spermidine transport via ABC system | ATP [cytosol] + H2O [cytosol] + Spermidine [extracellular] => ADP [cytosol] + H+ [cytosol] + Phosphate [cytosol] + Spermidine [cytosol] | several | 3.6.3.31 | (PA0206 and PA0205 and PA0204 and PA0203) or (PA3254 and PA3252 and PA3253 and PA3250) or (PA0326 and PA0325 and PA0324 and PA0323) or (PA0603 and PA0605 and PA0606 and (PA0604 or PA0602)) or (potA and potB and potC and potD) | -
SUCCt2b: Succinate efflux via proton symport | H+ [cytosol] + Succinate [cytosol] => H+ [extracellular] + Succinate [extracellular] | several | - | dctA or PA0119 | -
TAURabc: taurine transport via ABC system | ATP [cytosol] + H2O [cytosol] + Taurine [extracellular] => ADP [cytosol] + H+ [cytosol] + Phosphate [cytosol] + Taurine [cytosol] | several | 3.6.3.36 | PA3938 and PA3937 and PA3936 | -
THM2t2: Thiamine transport in via proton symport | H+ [extracellular] + Thiamin [extracellular] => H+ [cytosol] + Thiamin [cytosol] | several | - | codB or PA0443 or PA2073 or PA0476 or PA1419 or PA5099 | -
TREpts: trehalose transport via PEP:Pyr PTS | Phosphoenolpyruvate [cytosol] + Trehalose [extracellular] => Pyruvate [cytosol] + alpha,alpha'-Trehalose 6-phosphate [cytosol] | several | 2.7.1.69 | PA3760 | -
TRPt2: L-tryptophan transport in via proton symport | H+ [extracellular] + L-Tryptophan [extracellular] => H+ [cytosol] + L-Tryptophan [cytosol] | several | - | aroP2 or aroP1 | -
TYRt6i: L-tyrosine transport in/out via proton symport | H+ [extracellular] + L-Tyrosine [extracellular] => H+ [cytosol] + L-Tyrosine [cytosol] | several | - | aroP2 or aroP1 | -
URAt6: uracil transport in/out via proton symport | H+ [extracellular] + Uracil [extracellular] <=> H+ [cytosol] + Uracil [cytosol] | several | - | PA1507 or PA2938 or PA0443 or codB or PA0476 or PA1419 or PA2073 or PA5099 or PA1519 or uraA or PA0166 or PA0352 | -
VALabc: L-valine transport via ABC system | ATP [cytosol] + H2O [cytosol] + L-Valine [extracellular] => ADP [cytosol] + H+ [cytosol] + Phosphate [cytosol] + L-Valine [cytosol] | several | - | (braC and braD and braE and braF and braG) or (PA4862 and PA4861 and PA4859 and PA4860) or (PA4909 and PA4910 and PA4912 and PA4913 and PA4911) | -
VALt2na: L-valine transport in via proton symport | Sodium [extracellular] + L-Valine [extracellular] => Sodium [cytosol] + L-Valine [cytosol] | several | - | braB | -
XANt2: xanthine transport in via proton symport | H+ [extracellular] + Xanthine [extracellular] => H+ [cytosol] + Xanthine [cytosol] | several | - | codB or PA0476 or PA5099 or PA1519 or PA1419 or PA0166 or PA0352 or PA2938 or PA0443 or PA2073 or uraA or PA1507 | -
XYLabc: D-xylose transport via ABC system | ATP [cytosol] + H2O [cytosol] + D-Xylose [extracellular] => ADP [cytosol] + H+ [cytosol] + Phosphate [cytosol] + D-Xylose [cytosol] | several | - | rbsC | -
ala__Bt2: beta-Alanine transport in via proton symport | beta-Alanine [extracellular] + H+ [extracellular] => beta-Alanine [cytosol] + H+ [cytosol] | several | - | - | -
CITt10: citrate transport in via Mg complex | Citrate [extracellular] + H+ [extracellular] + Mg [extracellular] => Citrate [cytosol] + H+ [cytosol] + Mg [cytosol] | several | - | PA5468 | -
MGt5: magnesium transport in/out via permease (no H+) | Mg [cytosol] <=> Mg [extracellular] | several | - | corA | -
MG2abci: magnesium transport via ABC system irreversible | ATP [cytosol] + H2O [cytosol] + Mg [extracellular] => ADP [cytosol] + H+ [cytosol] + Mg [cytosol] + Phosphate [cytosol] | several | - | mgtA | -
MGt5i: magnesium transport into cell | Mg [extracellular] => Mg [cytosol] | several | - | mgtE | -
COBALTt5: cobalt transport in/out via permease (no H+) | Co2+ [cytosol] <=> Co2+ [extracellular] | several | - | corA | -
COBALTt5i: cobalt transport in/out via permease (no H+) | Co2+ [extracellular] => Co2+ [cytosol] | several | - | mgtE | -
CYOO3_2: cytochrome-c oxidase | 2 Ferrocytochrome c [cytosol] + 4 H+ [cytosol] + 0.5 O2 [cytosol] => 2 Ferricytochrome c [cytosol] + H2O [cytosol] + 2 H+ [extracellular] | several | - | (PA4133 and coIII and ccoO1 and ccoP1) or (coIII and ccoN1 and ccoO1 and ccoP2) or (coIII and ccoN2 and ccoO2 and ccoP1) or (PA1856 and coIII and ccoO2 and ccoP2) or (coIII and ccoN2 and ccoO1 and ccoP1) or (coIII and ccoN1 and ccoO2 and ccoP2) or (PA1856 and coIII and ccoO2 and ccoP1) or (coIII and ccoN1 and ccoO2 and ccoP1) or (PA4133 and coIII and ccoO1 and ccoP2) or (coIII and ccoN2 and ccoO2 and ccoP2) or (coIII and ccoN2 and ccoO1 and ccoP2) or (coIII and ccoN1 and ccoO1 and ccoP1) or (PA1856 and coIII and ccoO1 and ccoP2) or (PA4133 and coIII and ccoO2 and ccoP1) or (PA1856 and coIII and ccoO1 and ccoP1) or (PA4133 and coIII and ccoO2 and ccoP2) | -
CYRUBQ8: cytochrome-c reductase (ubiquinone) | 2 Ferricytochrome c [cytosol] + Ubiquinol-8 [cytosol] => 2 Ferrocytochrome c [cytosol] + 2 H+ [extracellular] + Ubiquinone-8 [cytosol] | several | - | PA4431 and PA4430 and PA4429 | -
NIabc: nickel transport via ABC system | ATP [cytosol] + H2O [cytosol] + Ni2+ [extracellular] => ADP [cytosol] + H+ [cytosol] + Ni2+ [cytosol] + Phosphate [cytosol] | several | 3.6.3.24 | PA1807 and PA1808 and PA1809 and PA1810 | -
NIt5: nickel transport in/out via permease (no H+) | Ni2+ [cytosol] <=> Ni2+ [extracellular] | several | - | corA | -
ZN2abc1: zinc transport out via ABC system | ATP [cytosol] + H2O [cytosol] + Zinc [cytosol] => ADP [cytosol] + H+ [cytosol] + Phosphate [cytosol] + Zinc [extracellular] | several | - | PA5498 and znuB and znuC | -
ZN2abc2: zinc transport in via ABC system | ATP [cytosol] + H2O [cytosol] + Zinc [extracellular] => ADP [cytosol] + H+ [cytosol] + Phosphate [cytosol] + Zinc [cytosol] | several | - | PA5498 and znuB and znuC | -
ZN2t: zinc transport out via antiport | H+ [extracellular] + Zinc [cytosol] => H+ [cytosol] + Zinc [extracellular] | several | - | czcA and czcB and czcC | -